# Microbial metabolism in diverse environments - Pendulispora rubella (part 1 of 2)
KEGG pathway prue01120
Organism: Pendulispora rubella (Prokaryotes > Bacteria > Myxococcota > Pendulispora)
The steps and any description are KEGG's general ones. This genome's genes are matched to them by orthology.
Class: Pathway map

[Pentose phosphate pathway (Pentose phosphate cycle) (module M00004, complete in this genome)]
1) beta-D-Glucose 6-phosphate <=> D-Glucono-1,5-lactone 6-phosphate. beta-D-Glucose 6-phosphate + NADP+ <=> D-Glucono-1,5-lactone 6-phosphate + NADPH + H+ (R02736, EC 1.1.1.363, 1.1.1.49). Catalysed by glucose-6-phosphate 1-dehydrogenase: zwf (LVJ94_19050), zwf (LVJ94_19800). Alternatively: beta-D-Glucose 6-phosphate + NAD+ <=> D-Glucono-1,5-lactone 6-phosphate + NADH + H+ (R10907, EC 1.1.1.363). Catalysed by glucose-6-phosphate 1-dehydrogenase: zwf.
2) D-Glucono-1,5-lactone 6-phosphate <=> 6-Phospho-D-gluconate. D-Glucono-1,5-lactone 6-phosphate + H2O <=> 6-Phospho-D-gluconate (R02035, EC 3.1.1.31). Catalysed by 6-phosphogluconolactonase: pgl (LVJ94_19040); 6-phosphogluconolactonase: LVJ94_01025, LVJ94_32275.
3) 6-Phospho-D-gluconate <=> D-Ribulose 5-phosphate. 6-Phospho-D-gluconate + NADP+ <=> D-Ribulose 5-phosphate + CO2 + NADPH + H+ (R01528, EC 1.1.1.44). Catalysed by 6-phosphogluconate dehydrogenase: gnd (LVJ94_19055), gndA (LVJ94_32610). Alternatively: 6-Phospho-D-gluconate + NAD+ <=> D-Ribulose 5-phosphate + CO2 + NADH + H+ (R10221, EC 1.1.1.343). Catalysed by 6-phosphogluconate dehydrogenase: gnd, gndA.
4) D-Ribulose 5-phosphate <=> D-Xylulose 5-phosphate (R01529, EC 5.1.3.1). Catalysed by ribulose-phosphate 3-epimerase: rpe (LVJ94_47285).
5) From the product of step 3: D-Ribulose 5-phosphate <=> D-Ribose 5-phosphate. D-Ribose 5-phosphate <=> D-Ribulose 5-phosphate (R01056, EC 5.3.1.6). Catalysed by ribose 5-phosphate isomerase A: rpiA (LVJ94_41345); ribose 5-phosphate isomerase B: LVJ94_03980.
6) D-Ribose 5-phosphate + D-Xylulose 5-phosphate <=> Sedoheptulose 7-phosphate + D-Glyceraldehyde 3-phosphate. Sedoheptulose 7-phosphate + D-Glyceraldehyde 3-phosphate <=> D-Ribose 5-phosphate + D-Xylulose 5-phosphate (R01641, EC 2.2.1.1). Catalysed by transketolase: tkt (LVJ94_19035), LVJ94_25480, LVJ94_45250.
7) Sedoheptulose 7-phosphate + D-Glyceraldehyde 3-phosphate <=> D-Erythrose 4-phosphate + D-Fructose 6-phosphate (R08575, EC 2.2.1.2). Catalysed by transaldolase: fsa (LVJ94_42810), tal (LVJ94_45255), LVJ94_45740.
8) D-Erythrose 4-phosphate + D-Xylulose 5-phosphate <=> D-Fructose 6-phosphate + D-Glyceraldehyde 3-phosphate. D-Fructose 6-phosphate + D-Glyceraldehyde 3-phosphate <=> D-Erythrose 4-phosphate + D-Xylulose 5-phosphate (R01067, EC 2.2.1.1). Catalysed by transketolase: tkt, LVJ94_25480, LVJ94_45250.
9) D-Fructose 6-phosphate <=> alpha-D-Glucose 6-phosphate. alpha-D-Glucose 6-phosphate <=> D-Fructose 6-phosphate (R13199, EC 5.3.1.9). Catalysed by glucose-6-phosphate isomerase: pgi (LVJ94_44085).
10) alpha-D-Glucose 6-phosphate <=> beta-D-Glucose 6-phosphate (R02739, EC 5.3.1.9). Catalysed by glucose-6-phosphate isomerase: pgi.

[Methylcitrate cycle (module M00982, complete in this genome)]
1) Oxaloacetate + Propanoyl-CoA <=> 2-Methylcitrate. 2-Methylcitrate + CoA <=> Propanoyl-CoA + Oxaloacetate + H2O (R00931, EC 2.3.3.5). Catalysed by 2-methylcitrate synthase: prpC (LVJ94_34095).
2) 2-Methylcitrate <=> 2-Methyl-trans-aconitate. Reaction R11263. No gene is listed for this step.
3) 2-Methyl-trans-aconitate <=> (Z)-But-2-ene-1,2,3-tricarboxylate. Reaction R11264. No gene is listed for this step.
  Alternative to steps 2-3: 2-Methylcitrate <=> (Z)-But-2-ene-1,2,3-tricarboxylate. 2-Methylcitrate <=> (Z)-But-2-ene-1,2,3-tricarboxylate + H2O (R04424, EC 4.2.1.79). Catalysed by 2-methylcitrate dehydratase: LVJ94_34090, LVJ94_49580.
4) (Z)-But-2-ene-1,2,3-tricarboxylate <=> (2S,3R)-3-Hydroxybutane-1,2,3-tricarboxylate. (2S,3R)-3-Hydroxybutane-1,2,3-tricarboxylate <=> (Z)-But-2-ene-1,2,3-tricarboxylate + H2O (R04425, EC 4.2.1.99). Catalysed by aconitate hydratase A / 2-methylisocitrate dehydratase: acnA (LVJ94_41055).
5) (2S,3R)-3-Hydroxybutane-1,2,3-tricarboxylate <=> Succinate. (2S,3R)-3-Hydroxybutane-1,2,3-tricarboxylate <=> Pyruvate + Succinate (R00409, EC 4.1.3.30). Catalysed by isocitrate/methylisocitrate lyase: aceA (LVJ94_16825); methylisocitrate lyase: prpB (LVJ94_34100).
6) Succinate <=> Fumarate. Quinone + Succinate <=> Hydroquinone + Fumarate (R02164, EC 1.3.5.1). Catalysed by succinate dehydrogenase flavoprotein subunit: LVJ94_10115, sdhA (LVJ94_46190); succinate dehydrogenase iron-sulfur subunit: LVJ94_10120, sdhB (LVJ94_46195); succinate dehydrogenase cytochrome b subunit: LVJ94_46895.
7) Fumarate <=> (S)-Malate. (S)-Malate <=> Fumarate + H2O (R01082, EC 4.2.1.2). Catalysed by fumarate hydratase, class II: fumC (LVJ94_41060).
8) (S)-Malate <=> Oxaloacetate. (S)-Malate + NAD+ <=> Oxaloacetate + NADH + H+ (R00342, EC 1.1.1.37). Catalysed by malate dehydrogenase: mdh (LVJ94_12505).

[Assimilatory nitrate reduction, nitrate => ammonia (module M00531, complete in this genome)]
1) Nitrate <=> Nitrite. Nitrite + Acceptor + H2O <=> Nitrate + Reduced acceptor (R00798, EC 1.7.99.-). Catalysed by assimilatory nitrate reductase catalytic subunit: LVJ94_11125, LVJ94_28665.
2) Nitrite <=> Ammonia. Ammonia + 2 H2O + 6 Oxidized ferredoxin <=> Nitrite + 6 Reduced ferredoxin + 6 H+ (R00790, EC 1.7.7.1). Catalysed by ferredoxin-nitrite reductase: LVJ94_11005. Alternatively: Ammonia + 3 NAD+ + 2 H2O <=> Nitrite + 3 NADH + 3 H+ (R00787, EC 1.7.1.4). Catalysed by nitrite reductase [NAD(P)H] small subunit: LVJ94_11135; nitrite reductase [NAD(P)H] large subunit: nirB (LVJ94_11130). Alternatively: Ammonia + 3 NADP+ + 2 H2O <=> Nitrite + 3 NADPH + 3 H+ (R00789, EC 1.7.1.4). Catalysed by nitrite reductase [NAD(P)H] small subunit: LVJ94_11135; nitrite reductase [NAD(P)H] large subunit: nirB.

[CAM (Crassulacean acid metabolism), light (module M00169, complete in this genome)]
1) (S)-Malate <=> Pyruvate + CO2. (S)-Malate + NADP+ <=> Pyruvate + CO2 + NADPH + H+ (R00216, EC 1.1.1.40). Catalysed by malate dehydrogenase (oxaloacetate-decarboxylating)(NADP+): LVJ94_30060.
2) Pyruvate <=> Phosphoenolpyruvate. ATP + Pyruvate + Orthophosphate <=> AMP + Phosphoenolpyruvate + Diphosphate (R00206, EC 2.7.9.1). Catalysed by pyruvate, orthophosphate dikinase: ppdK (LVJ94_09115).

[Reductive citrate cycle (Arnon-Buchanan cycle) (module M00173, partly present)]
1) Acetyl-CoA <=> Pyruvate. 2 Reduced ferredoxin + Acetyl-CoA + CO2 + 2 H+ <=> 2 Oxidized ferredoxin + Pyruvate + CoA (R01196, EC 1.2.7.11). Catalysed by 2-oxoglutarate/2-oxoacid ferredoxin oxidoreductase subunit alpha: LVJ94_07445; 2-oxoglutarate/2-oxoacid ferredoxin oxidoreductase subunit beta: LVJ94_07440.
2) Pyruvate <=> Phosphoenolpyruvate. ATP + Pyruvate + H2O <=> AMP + Phosphoenolpyruvate + Orthophosphate (R00199, EC 2.7.9.2). Catalysed by pyruvate, water dikinase: LVJ94_33545. Alternatively: Reaction R00206 (ppdK), as in step 2 of module M00169.
3) Phosphoenolpyruvate <=> Oxaloacetate. Orthophosphate + Oxaloacetate <=> H2O + Phosphoenolpyruvate + CO2 (R00345, EC 4.1.1.31). Catalysed by phosphoenolpyruvate carboxylase: LVJ94_09740.
  Alternative to steps 2-3: Pyruvate <=> Oxaloacetate. ATP + Pyruvate + HCO3- <=> ADP + Orthophosphate + Oxaloacetate (R00344, EC 6.4.1.1). Catalysed by pyruvate carboxylase subunit A: LVJ94_22720.
4) Oxaloacetate <=> (S)-Malate. Reaction R00342 (mdh), as in step 8 of module M00982.
5) (S)-Malate <=> Fumarate. Reaction R01082 (fumC), as in step 7 of module M00982.
6) Fumarate <=> Succinate. Reaction R02164 (LVJ94_10115, sdhA, LVJ94_10120, sdhB, LVJ94_46895), as in step 6 of module M00982.
7) Succinate <=> Succinyl-CoA. ATP + Succinate + CoA <=> ADP + Orthophosphate + Succinyl-CoA (R00405, EC 6.2.1.5). Catalysed by succinyl-CoA synthetase alpha subunit: sucD (LVJ94_12515); succinyl-CoA synthetase beta subunit: sucC (LVJ94_12510).
8) Succinyl-CoA <=> 2-Oxoglutarate. 2 Reduced ferredoxin + Succinyl-CoA + CO2 + 2 H+ <=> 2 Oxidized ferredoxin + 2-Oxoglutarate + CoA (R01197, EC 1.2.7.11, 1.2.7.3). Catalysed by 2-oxoglutarate/2-oxoacid ferredoxin oxidoreductase subunit alpha: LVJ94_07445; 2-oxoglutarate/2-oxoacid ferredoxin oxidoreductase subunit beta: LVJ94_07440.
9) 2-Oxoglutarate <=> Isocitrate. Isocitrate + NADP+ <=> 2-Oxoglutarate + CO2 + NADPH + H+ (R00267, EC 1.1.1.42). Catalysed by isocitrate dehydrogenase: icd (LVJ94_12500).
10) Isocitrate <=> cis-Aconitate. Isocitrate <=> cis-Aconitate + H2O (R01900, EC 4.2.1.3). Catalysed by aconitate hydratase A / 2-methylisocitrate dehydratase: acnA.
11) cis-Aconitate <=> Citrate. Citrate <=> cis-Aconitate + H2O (R01325, EC 4.2.1.3). Catalysed by aconitate hydratase A / 2-methylisocitrate dehydratase: acnA.
12) Citrate <=> (3S)-Citryl-CoA. Reaction R01322. No gene is listed for this step.
13) (3S)-Citryl-CoA <=> Oxaloacetate + Acetyl-CoA. Reaction R00354. No gene is listed for this step.

[Reductive pentose phosphate cycle (Calvin cycle) (module M00165, partly present)]
1) CO2 + D-Ribulose 1,5-bisphosphate <=> 3-Phospho-D-glycerate. Reaction R00024. No gene is listed for this step.
2) 3-Phospho-D-glycerate <=> 3-Phospho-D-glyceroyl phosphate. ATP + 3-Phospho-D-glycerate <=> ADP + 3-Phospho-D-glyceroyl phosphate (R01512, EC 2.7.2.3). Catalysed by phosphoglycerate kinase: LVJ94_13105.
3) 3-Phospho-D-glyceroyl phosphate <=> D-Glyceraldehyde 3-phosphate. D-Glyceraldehyde 3-phosphate + Orthophosphate + NAD+ <=> 3-Phospho-D-glyceroyl phosphate + NADH + H+ (R01061, EC 1.2.1.12). Catalysed by glyceraldehyde 3-phosphate dehydrogenase (phosphorylating): gap (LVJ94_02450), gap (LVJ94_13110).
4) D-Glyceraldehyde 3-phosphate <=> Glycerone phosphate (R01015, EC 5.3.1.1). Catalysed by triosephosphate isomerase (TIM): tpiA (LVJ94_13100).
5) D-Glyceraldehyde 3-phosphate + Glycerone phosphate <=> D-Fructose 1,6-bisphosphate. D-Fructose 1,6-bisphosphate <=> Glycerone phosphate + D-Glyceraldehyde 3-phosphate (R01068, EC 4.1.2.13). Catalysed by fructose-bisphosphate aldolase, class I: LVJ94_17905, LVJ94_46090.
6) D-Fructose 1,6-bisphosphate <=> D-Fructose 6-phosphate. D-Fructose 1,6-bisphosphate + H2O <=> D-Fructose 6-phosphate + Orthophosphate (R00762, EC 3.1.3.11). Catalysed by fructose-1,6-bisphosphatase I: fbp (LVJ94_46085).
7) D-Fructose 6-phosphate + D-Glyceraldehyde 3-phosphate <=> D-Erythrose 4-phosphate + D-Xylulose 5-phosphate. Reaction R01067 (tkt, LVJ94_25480, LVJ94_45250), as in step 8 of module M00004.
8) D-Erythrose 4-phosphate + Glycerone phosphate <=> Sedoheptulose 1,7-bisphosphate. Sedoheptulose 1,7-bisphosphate <=> Glycerone phosphate + D-Erythrose 4-phosphate (R01829, EC 4.1.2.13). Catalysed by fructose-bisphosphate aldolase, class I: LVJ94_17905, LVJ94_46090.
9) From the product of step 7: D-Erythrose 4-phosphate + D-Fructose 6-phosphate <=> Sedoheptulose 7-phosphate + D-Glyceraldehyde 3-phosphate. Reaction R08575 (fsa, tal, LVJ94_45740), as in step 7 of module M00004.
10) From the product of step 8: Sedoheptulose 1,7-bisphosphate <=> Sedoheptulose 7-phosphate. Reaction R01845. No gene is listed for this step.
11) Sedoheptulose 7-phosphate + D-Glyceraldehyde 3-phosphate <=> D-Ribose 5-phosphate + D-Xylulose 5-phosphate. Reaction R01641 (tkt, LVJ94_25480, LVJ94_45250), as in step 6 of module M00004.
12) D-Ribose 5-phosphate <=> D-Ribulose 5-phosphate. Reaction R01056 (rpiA, LVJ94_03980), as in step 5 of module M00004.
13) From the product of step 11: D-Xylulose 5-phosphate <=> D-Ribulose 5-phosphate. Reaction R01529 (rpe), as in step 4 of module M00004.
14) D-Ribulose 5-phosphate <=> D-Ribulose 1,5-bisphosphate. Reaction R01523. No gene is listed for this step.

[Phenylacetate degradation, phenylaxetate => acetyl-CoA/succinyl-CoA (module M00878, partly present)]
1) Phenylacetic acid <=> Phenylacetyl-CoA. ATP + Phenylacetic acid + CoA <=> AMP + Diphosphate + Phenylacetyl-CoA (R02539, EC 6.2.1.30). Catalysed by phenylacetate-CoA ligase: paaF (LVJ94_05385).
2) Phenylacetyl-CoA <=> 2-(1,2-Epoxy-1,2-dihydrophenyl)acetyl-CoA. Phenylacetyl-CoA + Oxygen + NADPH + H+ <=> 2-(1,2-Epoxy-1,2-dihydrophenyl)acetyl-CoA + H2O + NADP+ (R09838, EC 1.14.13.149). Catalysed by ring-1,2-phenylacetyl-CoA epoxidase subunit PaaA: paaA (LVJ94_05365); ring-1,2-phenylacetyl-CoA epoxidase subunit PaaB: paaB (LVJ94_05370); ring-1,2-phenylacetyl-CoA epoxidase subunit PaaC: paaC (LVJ94_05360), paaC (LVJ94_05400); ring-1,2-phenylacetyl-CoA epoxidase subunit PaaD: paaJ (LVJ94_05355); ring-1,2-phenylacetyl-CoA epoxidase subunit PaaE: paaK (LVJ94_05350).
3) 2-(1,2-Epoxy-1,2-dihydrophenyl)acetyl-CoA <=> 2-Oxepin-2(3H)-ylideneacetyl-CoA (R09837, EC 5.3.3.18). Catalysed by 2-(1,2-epoxy-1,2-dihydrophenyl)acetyl-CoA isomerase: paaG (LVJ94_05390), LVJ94_13650, LVJ94_18320.
4) 2-Oxepin-2(3H)-ylideneacetyl-CoA <=> 3-Oxo-5,6-dehydrosuberyl-CoA semialdehyde. 2-Oxepin-2(3H)-ylideneacetyl-CoA + H2O <=> 3-Oxo-5,6-dehydrosuberyl-CoA semialdehyde (R09836, EC 3.3.2.12). Catalysed by oxepin-CoA hydrolase / 3-oxo-5,6-dehydrosuberyl-CoA semialdehyde dehydrogenase: paaZ (LVJ94_05395), LVJ94_08825.
5) 3-Oxo-5,6-dehydrosuberyl-CoA semialdehyde <=> 3-Oxo-5,6-dehydrosuberyl-CoA. 3-Oxo-5,6-dehydrosuberyl-CoA semialdehyde + NADP+ + H2O <=> 3-Oxo-5,6-dehydrosuberyl-CoA + NADPH + H+ (R09820, EC 1.2.1.91). Catalysed by oxepin-CoA hydrolase / 3-oxo-5,6-dehydrosuberyl-CoA semialdehyde dehydrogenase: paaZ, LVJ94_08825.
6) 3-Oxo-5,6-dehydrosuberyl-CoA <=> 5-Carboxy-2-pentenoyl-CoA. 3-Oxo-5,6-dehydrosuberyl-CoA + CoA <=> 5-Carboxy-2-pentenoyl-CoA + Acetyl-CoA (R09839, EC 2.3.1.223). Catalysed by 2-(1,2-epoxy-1,2-dihydrophenyl)acetyl-CoA isomerase: paaG, LVJ94_13650, LVJ94_18320.
7) 5-Carboxy-2-pentenoyl-CoA <=> (3S)-3-Hydroxyadipyl-CoA. 5-Carboxy-2-pentenoyl-CoA + H2O <=> (3S)-3-Hydroxyadipyl-CoA (R06942, EC 4.2.1.17). Catalysed by 3-hydroxyacyl-CoA dehydrogenase / enoyl-CoA hydratase / 3-hydroxybutyryl-CoA epimerase: fadJ (LVJ94_45785).
8) (3S)-3-Hydroxyadipyl-CoA <=> 3-Oxoadipyl-CoA. (3S)-3-Hydroxyadipyl-CoA + NAD+ <=> 3-Oxoadipyl-CoA + NADH + H+ (R06941, EC 1.1.1.157, 1.1.1.35). Catalysed by 3-hydroxybutyryl-CoA dehydrogenase: paaC (LVJ94_05340), LVJ94_06260, LVJ94_06560, LVJ94_14870, LVJ94_19395, LVJ94_19635, LVJ94_21670, LVJ94_34455, LVJ94_52655; 3-hydroxyacyl-CoA dehydrogenase / enoyl-CoA hydratase / 3-hydroxybutyryl-CoA epimerase: fadJ.
9) 3-Oxoadipyl-CoA <=> Succinyl-CoA. Succinyl-CoA + Acetyl-CoA <=> CoA + 3-Oxoadipyl-CoA (R00829, EC 2.3.1.16, 2.3.1.174). Catalysed by acetyl-CoA acyltransferase: LVJ94_10315, LVJ94_15760, LVJ94_25505, fadI (LVJ94_45780); 3-oxoadipyl-CoA thiolase: pcaF (LVJ94_05380), pcaF (LVJ94_19465).

[Formaldehyde assimilation, serine pathway (module M00346, partly present)]
1) Glycine <=> L-Serine. 5,10-Methylenetetrahydrofolate + Glycine + H2O <=> Tetrahydrofolate + L-Serine (R00945, EC 2.1.2.1). Catalysed by glycine hydroxymethyltransferase: LVJ94_09080.
2) L-Serine <=> Hydroxypyruvate. Reaction R00588. No gene is listed for this step.
3) Hydroxypyruvate <=> D-Glycerate. D-Glycerate + NAD+ <=> Hydroxypyruvate + NADH + H+ (R01388, EC 1.1.1.26). Catalysed by glyoxylate reductase: LVJ94_22340.
4) D-Glycerate <=> 2-Phospho-D-glycerate. D-Glycerate + ATP <=> 2-Phospho-D-glycerate + ADP (R08572, EC 2.7.1.165). Catalysed by glycerate 2-kinase: LVJ94_10000.
5) 2-Phospho-D-glycerate <=> Phosphoenolpyruvate. 2-Phospho-D-glycerate <=> Phosphoenolpyruvate + H2O (R00658, EC 4.2.1.11). Catalysed by enolase 1/2/3: eno (LVJ94_22590).
6) Phosphoenolpyruvate <=> Oxaloacetate. Reaction R00345 (LVJ94_09740), as in step 3 of module M00173.
7) Oxaloacetate <=> (S)-Malate. Reaction R00342 (mdh), as in step 8 of module M00982.
8) (S)-Malate <=> L-Malyl-CoA. Reaction R01256. No gene is listed for this step.
9) L-Malyl-CoA <=> Glyoxylate. Reaction R00473. No gene is listed for this step.
10) Glyoxylate <=> Glycine. Reaction R00588. No gene is listed for this step.

[Semi-phosphorylative Entner-Doudoroff pathway, gluconate => glycerate-3P (module M00308, partly present)]
1) D-Gluconic acid <=> 2-Dehydro-3-deoxy-D-gluconate. Reaction R01538. No gene is listed for this step.
2) 2-Dehydro-3-deoxy-D-gluconate <=> 2-Dehydro-3-deoxy-6-phospho-D-gluconate. ATP + 2-Dehydro-3-deoxy-D-gluconate <=> ADP + 2-Dehydro-3-deoxy-6-phospho-D-gluconate (R01541, EC 2.7.1.45). Catalysed by 2-dehydro-3-deoxygluconokinase: LVJ94_23330.
3) 2-Dehydro-3-deoxy-6-phospho-D-gluconate <=> D-Glyceraldehyde 3-phosphate + Pyruvate (R05605, EC 4.1.2.14). Catalysed by 2-dehydro-3-deoxyphosphogluconate aldolase / (4S)-4-hydroxy-2-oxoglutarate aldolase: eda (LVJ94_23325).
4) D-Glyceraldehyde 3-phosphate <=> 3-Phospho-D-glyceroyl phosphate. Reaction R01061 (gap), as in step 3 of module M00165.
5) 3-Phospho-D-glyceroyl phosphate <=> 3-Phospho-D-glycerate. Reaction R01512 (LVJ94_13105), as in step 2 of module M00165.

[Ectoine biosynthesis, aspartate => ectoine (module M00033, partly present)]
1) L-Aspartate <=> 4-Phospho-L-aspartate. ATP + L-Aspartate <=> ADP + 4-Phospho-L-aspartate (R00480, EC 2.7.2.4). Catalysed by aspartate kinase: LVJ94_18715, LVJ94_41110.
2) 4-Phospho-L-aspartate <=> L-Aspartate 4-semialdehyde. L-Aspartate 4-semialdehyde + Orthophosphate + NADP+ <=> 4-Phospho-L-aspartate + NADPH + H+ (R02291, EC 1.2.1.11). Catalysed by aspartate-semialdehyde dehydrogenase: LVJ94_00065.
3) L-Aspartate 4-semialdehyde <=> L-2,4-Diaminobutanoate. L-Glutamate + L-Aspartate 4-semialdehyde <=> 2-Oxoglutarate + L-2,4-Diaminobutanoate (R06977, EC 2.6.1.76). Catalysed by diaminobutyrate-2-oxoglutarate transaminase: ectB (LVJ94_50320).
4) L-2,4-Diaminobutanoate <=> N(gamma)-Acetyldiaminobutyrate. Reaction R06978. No gene is listed for this step.
5) N(gamma)-Acetyldiaminobutyrate <=> Ectoine. Reaction R06979. No gene is listed for this step.

[Assimilatory sulfate reduction, sulfate => H2S (module M00176, partly present)]
1) Sulfate <=> Adenylyl sulfate. ATP + Sulfate <=> Diphosphate + Adenylyl sulfate (R00529, EC 2.7.7.4). Catalysed by bifunctional enzyme CysN/CysC: LVJ94_22930; sulfate adenylyltransferase subunit 1: cysN (LVJ94_29130); sulfate adenylyltransferase subunit 2: cysD (LVJ94_22935), cysD (LVJ94_29125).
2) Adenylyl sulfate <=> 3'-Phosphoadenylyl sulfate. ATP + Adenylyl sulfate <=> ADP + 3'-Phosphoadenylyl sulfate (R00509, EC 2.7.1.25). Catalysed by adenylylsulfate kinase: cysC (LVJ94_11010); bifunctional enzyme CysN/CysC: LVJ94_22930.
3) 3'-Phosphoadenylyl sulfate <=> Sulfite. Thioredoxin + 3'-Phosphoadenylyl sulfate <=> Thioredoxin disulfide + Sulfite + Adenosine 3',5'-bisphosphate (R02021, EC 1.8.4.8). Catalysed by phosphoadenosine phosphosulfate reductase: LVJ94_11000, LVJ94_29120.
4) Sulfite <=> Hydrogen sulfide. Reaction R00858 or R00859. No gene is listed for this step.

[Further reactions]
  Acetyl-CoA <=> Malonyl-CoA. ATP + Acetyl-CoA + HCO3- <=> ADP + Orthophosphate + Malonyl-CoA (R00742, EC 6.4.1.2). Catalysed by acetyl-CoA carboxylase, biotin carboxylase subunit: LVJ94_08310, accC (LVJ94_15485); acetyl-CoA carboxylase carboxyl transferase subunit alpha: LVJ94_16895; acetyl-CoA carboxylase carboxyl transferase subunit beta: accD (LVJ94_11355); acetyl-CoA carboxylase biotin carboxyl carrier protein: accB (LVJ94_15490), LVJ94_22100.
  3-Hydroxypropionyl-CoA <=> Propenoyl-CoA. 3-Hydroxypropionyl-CoA <=> Propenoyl-CoA + H2O (R03045, EC 4.2.1.17). Catalysed by 3-hydroxyacyl-CoA dehydrogenase / enoyl-CoA hydratase / 3-hydroxybutyryl-CoA epimerase: fadJ.
  Propanoyl-CoA <=> (S)-Methylmalonyl-CoA. ATP + Propanoyl-CoA + HCO3- <=> ADP + Orthophosphate + (S)-Methylmalonyl-CoA (R01859, EC 6.4.1.3). Catalysed by propionyl-CoA carboxylase beta subunit: LVJ94_47005.
  (S)-Methylmalonyl-CoA <=> (R)-Methylmalonyl-CoA. (R)-Methylmalonyl-CoA <=> (S)-Methylmalonyl-CoA (R02765, EC 5.1.99.1). Catalysed by methylmalonyl-CoA/ethylmalonyl-CoA epimerase: mce (LVJ94_11075), LVJ94_16020.
  (R)-Methylmalonyl-CoA <=> Succinyl-CoA (R00833, EC 5.4.99.2). Catalysed by methylmalonyl-CoA mutase: LVJ94_31650, scpA (LVJ94_31655).
  Crotonoyl-CoA <=> (S)-3-Hydroxybutanoyl-CoA. (S)-3-Hydroxybutanoyl-CoA <=> Crotonoyl-CoA + H2O (R03026, EC 4.2.1.17). Catalysed by 3-hydroxyacyl-CoA dehydrogenase / enoyl-CoA hydratase / 3-hydroxybutyryl-CoA epimerase: fadJ.
  (S)-3-Hydroxybutanoyl-CoA <=> Acetoacetyl-CoA. (S)-3-Hydroxybutanoyl-CoA + NAD+ <=> Acetoacetyl-CoA + NADH + H+ (R01975, EC 1.1.1.35). Catalysed by 3-hydroxyacyl-CoA dehydrogenase / enoyl-CoA hydratase / 3-hydroxybutyryl-CoA epimerase: fadJ; 3-hydroxyacyl-CoA dehydrogenase: LVJ94_15755, LVJ94_25510.
  Acetoacetyl-CoA <=> Acetyl-CoA. 2 Acetyl-CoA <=> CoA + Acetoacetyl-CoA (R00238, EC 2.3.1.16, 2.3.1.9). Catalysed by acetyl-CoA C-acetyltransferase: LVJ94_31360, LVJ94_46470; acetyl-CoA acyltransferase: LVJ94_10315, LVJ94_15760, LVJ94_25505, fadI.
  2-Hydroxymuconate <=> gamma-Oxalocrotonate (R03966, EC 5.3.2.6). Catalysed by 4-oxalocrotonate tautomerase: LVJ94_03580, LVJ94_33275.
  2-Hydroxy-2,4-pentadienoate <=> 4-Hydroxy-2-oxopentanoate. 2-Hydroxy-2,4-pentadienoate + H2O <=> 4-Hydroxy-2-oxopentanoate (R02601, EC 4.2.1.80). Catalysed by 2-keto-4-pentenoate hydratase: LVJ94_37400; 2-oxopent-4-enoate/cis-2-oxohex-4-enoate hydratase: LVJ94_28770.
  2-Hydroxy-5-methyl-cis,cis-muconate <=> 2-Oxo-5-methyl-cis-muconate (R05389, EC 5.3.2.6). Catalysed by 4-oxalocrotonate tautomerase: LVJ94_03580, LVJ94_33275.
  2-Hydroxy-cis-hex-2,4-dienoate <=> 4-Hydroxy-2-oxohexanoic acid. 2-Hydroxy-cis-hex-2,4-dienoate + H2O <=> 4-Hydroxy-2-oxohexanoic acid (R05864, EC 4.2.1.132). Catalysed by 2-oxopent-4-enoate/cis-2-oxohex-4-enoate hydratase: LVJ94_28770.
  Acetoacetyl-CoA <=> (R)-3-Hydroxybutanoyl-CoA. (R)-3-Hydroxybutanoyl-CoA + NADP+ <=> Acetoacetyl-CoA + NADPH + H+ (R01977, EC 1.1.1.36). Catalysed by acetoacetyl-CoA reductase: LVJ94_47800.
  Crotonoyl-CoA <=> (2S)-Ethylmalonyl-CoA. (2S)-Ethylmalonyl-CoA + NADP+ <=> Crotonoyl-CoA + CO2 + NADPH + H+ (R09291, EC 1.3.1.85). Catalysed by crotonyl-CoA carboxylase/reductase: ccrA (LVJ94_43375).
  (2S)-Ethylmalonyl-CoA <=> (2R)-Ethylmalonyl-CoA (R09979, EC 5.1.99.1). Catalysed by methylmalonyl-CoA/ethylmalonyl-CoA epimerase: mce, LVJ94_16020.
  Oxaloacetate + Acetyl-CoA <=> Citrate. Citrate + CoA <=> Acetyl-CoA + H2O + Oxaloacetate (R00351, EC 2.3.3.1, 2.3.3.5). Catalysed by citrate synthase: LVJ94_11720, LVJ94_11725, LVJ94_52555; 2-methylcitrate synthase: prpC.
  Isocitrate <=> Oxalosuccinate. Isocitrate + NADP+ <=> Oxalosuccinate + NADPH + H+ (R01899, EC 1.1.1.42). Catalysed by isocitrate dehydrogenase: icd.
  Oxalosuccinate <=> 2-Oxoglutarate. Oxalosuccinate <=> 2-Oxoglutarate + CO2 (R00268, EC 1.1.1.42). Catalysed by isocitrate dehydrogenase: icd.
  2-Oxoglutarate <=> L-Glutamate. L-Glutamate + NADP+ + H2O <=> 2-Oxoglutarate + Ammonia + NADPH + H+ (R00248, EC 1.4.1.13, 1.4.1.3). Catalysed by glutamate dehydrogenase (NAD(P)+): LVJ94_40395; glutamate synthase (NADPH) large chain: gltB (LVJ94_44425); glutamate synthase (NADPH) small chain: LVJ94_44420.
  5-Oxopentanoate <=> Glutarate. 5-Oxopentanoate + NAD+ + H2O <=> Glutarate + NADH + H+ (R02401, EC 1.2.1.20). Catalysed by succinate-semialdehyde dehydrogenase / glutarate-semialdehyde dehydrogenase: LVJ94_02405, LVJ94_48060, LVJ94_49230.
  (S)-2-Hydroxyglutarate <=> 2-Oxoglutarate. (S)-2-Hydroxyglutarate + Quinone <=> 2-Oxoglutarate + Hydroquinone (R12217, EC 1.1.5.13). Catalysed by (S)-2-hydroxyglutarate dehydrogenase: lhgO (LVJ94_26870).
  Glutaryl-CoA <=> Crotonoyl-CoA. Glutaryl-CoA + Electron-transferring flavoprotein <=> Crotonoyl-CoA + Reduced electron-transferring flavoprotein + CO2 (R02488, EC 1.3.8.6). Catalysed by glutaryl-CoA dehydrogenase: LVJ94_32995, LVJ94_43245.
  L-Lysine <=> D-Lysine (R00460, EC 5.1.1.10). Catalysed by amino-acid racemase: LVJ94_09515, LVJ94_37585.
  trans-Cinnamate <=> cis-3-(3-Carboxyethenyl)-3,5-cyclohexadiene-1,2-diol. trans-Cinnamate + Oxygen + NADH + H+ <=> cis-3-(3-Carboxyethenyl)-3,5-cyclohexadiene-1,2-diol + NAD+ (R06783, EC 1.14.12.19). Catalysed by 3-phenylpropionate/trans-cinnamate dioxygenase ferredoxin component: LVJ94_00050.
  trans-3-Hydroxycinnamate <=> trans-2,3-Dihydroxycinnamate. trans-3-Hydroxycinnamate + Oxygen + NADH + H+ <=> trans-2,3-Dihydroxycinnamate + H2O + NAD+ (R06787, EC 1.14.13.127). Catalysed by 3-(3-hydroxy-phenyl)propionate hydroxylase: LVJ94_26910, LVJ94_31750, LVJ94_43560.
  p-Tolualdehyde <=> Toluate. p-Tolualdehyde + NADP+ + H2O <=> Toluate + NADPH + H+ (R05289, EC 1.2.1.28). Catalysed by benzaldehyde dehydrogenase (NAD): LVJ94_41735.
  2-Methylbenzaldehyde <=> o-Toluate. 2-Methylbenzaldehyde + NADP+ + H2O <=> o-Toluate + NADPH + H+ (R05663, EC 1.2.1.28). Catalysed by benzaldehyde dehydrogenase (NAD): LVJ94_41735.
  3-Methylbenzaldehyde <=> m-Methylbenzoate. 3-Methylbenzaldehyde + NADP+ + H2O <=> m-Methylbenzoate + NADPH + H+ (R05664, EC 1.2.1.28). Catalysed by benzaldehyde dehydrogenase (NAD): LVJ94_41735.
  Coenzyme M 7-mercaptoheptanoylthreonine-phosphate heterodisulfide <=> Coenzyme B + Coenzyme M. Coenzyme M 7-mercaptoheptanoylthreonine-phosphate heterodisulfide + Dihydromethanophenazine <=> Coenzyme B + Coenzyme M + Methanophenazine (R04540, EC 1.8.98.1). Catalysed by heterodisulfide reductase subunit D: LVJ94_52085.
  Acetate <=> Acetyl-CoA. ATP + Acetate + CoA <=> AMP + Diphosphate + Acetyl-CoA (R00235, EC 6.2.1.1). Catalysed by acetyl-CoA synthetase: acs (LVJ94_37095).
  Formate + Tetrahydrofolate <=> 10-Formyltetrahydrofolate. Tetrahydrofolate + Formate + ATP <=> ADP + Orthophosphate + 10-Formyltetrahydrofolate (R00943, EC 6.3.4.3). Catalysed by formate--tetrahydrofolate ligase: LVJ94_04530.
  10-Formyltetrahydrofolate <=> 5,10-Methenyltetrahydrofolate. 5,10-Methenyltetrahydrofolate + H2O <=> 10-Formyltetrahydrofolate + H+ (R01655, EC 3.5.4.9). Catalysed by methylenetetrahydrofolate dehydrogenase (NADP+) / methenyltetrahydrofolate cyclohydrolase: folD (LVJ94_16400).
  5,10-Methenyltetrahydrofolate <=> 5,10-Methylenetetrahydrofolate. 5,10-Methylenetetrahydrofolate + NADP+ <=> 5,10-Methenyltetrahydrofolate + NADPH (R01220, EC 1.5.1.5). Catalysed by methylenetetrahydrofolate dehydrogenase (NADP+) / methenyltetrahydrofolate cyclohydrolase: folD.
  5,10-Methylenetetrahydrofolate <=> 5-Methyltetrahydrofolate. 5-Methyltetrahydrofolate + NAD+ <=> 5,10-Methylenetetrahydrofolate + NADH + H+ (R07168, EC 1.5.1.54). Catalysed by methionine synthase / methylenetetrahydrofolate reductase (NADH): LVJ94_24215.
  Maleic acid <=> Fumarate (R01087, EC 5.2.1.1). Catalysed by maleate isomerase: LVJ94_00350, LVJ94_02430.
  (2R)-3-Sulfolactate <=> 3-Sulfopyruvate. (2R)-3-Sulfolactate + NAD+ <=> 3-Sulfopyruvate + NADH + H+ (R07136, EC 1.1.1.37). Catalysed by malate dehydrogenase: mdh.
  D-Galactonate <=> 2-Dehydro-3-deoxy-D-galactonate. D-Galactonate <=> 2-Dehydro-3-deoxy-D-galactonate + H2O (R03033, EC 4.2.1.6). Catalysed by galactonate dehydratase: LVJ94_06810.
  2-Hydroxy-5-carboxymethylmuconate semialdehyde <=> 5-Carboxymethyl-2-hydroxymuconate. 2-Hydroxy-5-carboxymethylmuconate semialdehyde + NAD+ + H2O <=> 5-Carboxymethyl-2-hydroxymuconate + NADH + H+ (R04418, EC 1.2.1.60). Catalysed by 5-carboxymethyl-2-hydroxymuconic-semialdehyde dehydrogenase: LVJ94_46815.
  D-Galacturonate <=> D-Tagaturonate (R01983, EC 5.3.1.12). Catalysed by glucuronate isomerase: uxaC (LVJ94_23350).
  3-Oxopropanoate <=> Acetyl-CoA. 3-Oxopropanoate + CoA + NAD+ <=> Acetyl-CoA + CO2 + NADH + H+ (R00705, EC 1.2.1.18, 1.2.1.27). Catalysed by malonate-semialdehyde dehydrogenase (acetylating) / methylmalonate-semialdehyde dehydrogenase: LVJ94_16090.
  3-Oxopropanoate <=> Acetyl-CoA. 3-Oxopropanoate + CoA + NADP+ <=> Acetyl-CoA + CO2 + NADPH + H+ (R00706, EC 1.2.1.18). Catalysed by malonate-semialdehyde dehydrogenase (acetylating) / methylmalonate-semialdehyde dehydrogenase: LVJ94_16090.
  D-Fructose 6-phosphate <=> D-Fructose 1,6-bisphosphate. ATP + D-Fructose 6-phosphate <=> ADP + D-Fructose 1,6-bisphosphate (R00756, EC 2.7.1.11). Catalysed by ATP-dependent phosphofructokinase / diphosphate-dependent phosphofructokinase: LVJ94_46415.
  2-Oxo-2,3-dihydrofuran-5-acetate <=> 3-Oxoadipate. 2-Oxo-2,3-dihydrofuran-5-acetate + H2O <=> 3-Oxoadipate (R02991, EC 3.1.1.24). Catalysed by 3-oxoadipate enol-lactonase: LVJ94_39850, LVJ94_40390; 3-oxoadipate enol-lactonase / 4-carboxymuconolactone decarboxylase: pcaD (LVJ94_00595).
  Benzaldehyde <=> Benzoate. Benzaldehyde + NAD+ + H2O <=> Benzoate + NADH + H+ (R01419, EC 1.2.1.28). Catalysed by benzaldehyde dehydrogenase (NAD): LVJ94_41735.
  Acetaldehyde <=> Acetate. Acetaldehyde + NAD+ + H2O <=> Acetate + NADH + H+ (R00710, EC 1.2.1.3). Catalysed by aldehyde dehydrogenase (NAD+): LVJ94_15640.
  Acetaldehyde <=> Acetate. Acetaldehyde + NADP+ + H2O <=> Acetate + NADPH + H+ (R00711, EC 1.2.1.-). Catalysed by aldehyde dehydrogenase: LVJ94_36145.
  Glycolate <=> Glyoxylate. Glycolate + Oxygen <=> Glyoxylate + Hydrogen peroxide (R00475, EC 1.1.3.15). Catalysed by glycolate dehydrogenase FAD-linked subunit: LVJ94_01890, LVJ94_05050, LVJ94_29840; glycolate dehydrogenase FAD-binding subunit: LVJ94_01895; glycolate dehydrogenase iron-sulfur subunit: LVJ94_01900.
  Glycolate <=> Glyoxylate. Glycolate + Acceptor <=> Glyoxylate + Reduced acceptor (R00476, EC 1.1.99.14). Catalysed by glycolate dehydrogenase FAD-linked subunit: LVJ94_01890, LVJ94_05050, LVJ94_29840; glycolate dehydrogenase FAD-binding subunit: LVJ94_01895; glycolate dehydrogenase iron-sulfur subunit: LVJ94_01900.
  Glycolate <=> Glyoxylate. Glycolate + NAD+ <=> Glyoxylate + NADH + H+ (R00717, EC 1.1.1.26). Catalysed by glyoxylate reductase: LVJ94_22340.
  (S)-Malate <=> Glyoxylate. (S)-Malate + CoA <=> Acetyl-CoA + H2O + Glyoxylate (R00472, EC 2.3.3.9). Catalysed by malate synthase: aceB (LVJ94_16820).
  Pyruvate <=> Phosphoenolpyruvate. ATP + Pyruvate <=> ADP + Phosphoenolpyruvate (R00200, EC 2.7.1.40). Catalysed by pyruvate kinase: pyk (LVJ94_09860).
  Pyruvate <=> Acetyl-CoA. Pyruvate + CoA + NAD+ <=> Acetyl-CoA + CO2 + NADH + H+ (R00209, EC 1.2.1.104). Catalysed by pyruvate dehydrogenase E1 component subunit alpha: pdhA (LVJ94_15015), LVJ94_20125, LVJ94_23820; pyruvate dehydrogenase E1 component subunit beta: LVJ94_15010, LVJ94_16555, LVJ94_20120; dihydrolipoyl dehydrogenase: lpdA (LVJ94_23815); pyruvate dehydrogenase E2 component (dihydrolipoyllysine-residue acetyltransferase): LVJ94_15005, LVJ94_16560, LVJ94_20115.
  Succinate semialdehyde <=> Succinate. Succinate semialdehyde + NAD+ + H2O <=> Succinate + NADH + H+ (R00713, EC 1.2.1.16). Catalysed by succinate-semialdehyde dehydrogenase / glutarate-semialdehyde dehydrogenase: LVJ94_02405, LVJ94_48060, LVJ94_49230.
  Succinate semialdehyde <=> Succinate. Succinate semialdehyde + NADP+ + H2O <=> Succinate + NADPH + H+ (R00714, EC 1.2.1.16, 1.2.1.79). Catalysed by succinate-semialdehyde dehydrogenase / glutarate-semialdehyde dehydrogenase: LVJ94_02405, LVJ94_48060, LVJ94_49230.
  (S)-3-Hydroxybutanoyl-CoA <=> Acetoacetyl-CoA. (S)-3-Hydroxybutanoyl-CoA + NADP+ <=> Acetoacetyl-CoA + NADPH + H+ (R01976, EC 1.1.1.157). Catalysed by 3-hydroxybutyryl-CoA dehydrogenase: paaC, LVJ94_06260, LVJ94_06560, LVJ94_14870, LVJ94_19395, LVJ94_19635, LVJ94_21670, LVJ94_34455, LVJ94_52655.
  Oxaloacetate <=> Phosphoenolpyruvate. GTP + Oxaloacetate <=> GDP + Phosphoenolpyruvate + CO2 (R00431, EC 4.1.1.32). Catalysed by phosphoenolpyruvate carboxykinase (GTP): LVJ94_37080.
  Oxaloacetate <=> Phosphoenolpyruvate. ITP + Oxaloacetate <=> IDP + Phosphoenolpyruvate + CO2 (R00726, EC 4.1.1.32). Catalysed by phosphoenolpyruvate carboxykinase (GTP): LVJ94_37080.
  Adipate semialdehyde <=> Adipate. Adipate semialdehyde + NADP+ + H2O <=> Adipate + NADPH + H+ (R05099, EC 1.2.1.4). Catalysed by NADP-dependent aldehyde dehydrogenase: LVJ94_06830.
  L-Glutamate <=> L-Glutamine. 2 L-Glutamate + NADP+ <=> L-Glutamine + 2-Oxoglutarate + NADPH + H+ (R00114, EC 1.4.1.13). Catalysed by glutamate synthase (NADPH) large chain: gltB; glutamate synthase (NADPH) small chain: LVJ94_44420.
  L-Glutamate <=> 2-Oxoglutarate. L-Glutamate + NAD+ + H2O <=> 2-Oxoglutarate + Ammonia + NADH + H+ (R00243, EC 1.4.1.3). Catalysed by glutamate dehydrogenase (NAD(P)+): LVJ94_40395.
  2-Oxoglutarate <=> Succinyl-CoA. 2-Oxoglutarate + CoA + NAD+ <=> Succinyl-CoA + CO2 + NADH + H+ (R08549, EC 1.2.1.105). Catalysed by 2-oxoglutarate dehydrogenase E1 component: LVJ94_18560; dihydrolipoyl dehydrogenase: lpdA.
  4-Aminobutanoate <=> Succinate semialdehyde. 4-Aminobutanoate + 2-Oxoglutarate <=> Succinate semialdehyde + L-Glutamate (R01648, EC 2.6.1.19). Catalysed by 4-aminobutyrate aminotransferase: LVJ94_02410, LVJ94_10045.
  L-Glutamate <=> L-Glutamyl-tRNA(Glu). tRNA(Glu) + L-Glutamate + ATP <=> L-Glutamyl-tRNA(Glu) + Diphosphate + AMP (R05578, EC 6.1.1.17). Catalysed by glutamyl-tRNA synthetase: gltX (LVJ94_42235), gluQRS (LVJ94_45580).
  L-Glutamyl-tRNA(Glu) <=> (S)-4-Amino-5-oxopentanoate. L-Glutamyl-tRNA(Glu) + NADPH + H+ <=> (S)-4-Amino-5-oxopentanoate + tRNA(Glu) + NADP+ (R04109, EC 1.2.1.70). Catalysed by glutamyl-tRNA reductase: hemA (LVJ94_40855).
  (S)-4-Amino-5-oxopentanoate <=> 5-Aminolevulinate. 5-Aminolevulinate <=> (S)-4-Amino-5-oxopentanoate (R02272, EC 5.4.3.8). Catalysed by glutamate-1-semialdehyde 2,1-aminomutase: hemL (LVJ94_09100), LVJ94_10610, LVJ94_14280, LVJ94_25485.
  5-Aminolevulinate <=> Porphobilinogen. 2 5-Aminolevulinate <=> Porphobilinogen + 2 H2O (R00036, EC 4.2.1.24). Catalysed by porphobilinogen synthase: hemB (LVJ94_35490), hemB (LVJ94_49995).
  Porphobilinogen <=> Hydroxymethylbilane. 4 Porphobilinogen + H2O <=> Hydroxymethylbilane + 4 Ammonia (R00084, EC 2.5.1.61). Catalysed by hydroxymethylbilane synthase: hemC (LVJ94_40850).
  Hydroxymethylbilane <=> Uroporphyrinogen III. Hydroxymethylbilane <=> Uroporphyrinogen III + H2O (R03165, EC 4.2.1.75). Catalysed by uroporphyrinogen-III synthase: LVJ94_11140; uroporphyrinogen III methyltransferase / synthase: LVJ94_35485.
  Uroporphyrinogen III <=> Precorrin 2. 2 S-Adenosyl-L-methionine + Uroporphyrinogen III <=> 2 S-Adenosyl-L-homocysteine + Precorrin 2 (R03194, EC 2.1.1.107). Catalysed by uroporphyrin-III C-methyltransferase: cobA (LVJ94_11020); uroporphyrinogen III methyltransferase / synthase: LVJ94_35485.
  Isocitrate <=> Glyoxylate. Isocitrate <=> Succinate + Glyoxylate (R00479, EC 4.1.3.1). Catalysed by isocitrate/methylisocitrate lyase: aceA.
  Isocitrate <=> 2-Oxoglutarate. Isocitrate + NAD+ <=> 2-Oxoglutarate + CO2 + NADH + H+ (R00709, EC 1.1.1.41). Catalysed by isocitrate dehydrogenase (NAD+): LVJ94_36925.
  3-Phospho-D-glycerate <=> 3-Phosphonooxypyruvate. 3-Phospho-D-glycerate + NAD+ <=> 3-Phosphonooxypyruvate + NADH + H+ (R01513, EC 1.1.1.95). Catalysed by D-3-phosphoglycerate dehydrogenase / 2-oxoglutarate reductase: serA (LVJ94_11270), LVJ94_23700, LVJ94_31025, LVJ94_32170, LVJ94_36210.
  D-Fructose 6-phosphate <=> D-Fructose 1,6-bisphosphate. Diphosphate + D-Fructose 6-phosphate <=> Orthophosphate + D-Fructose 1,6-bisphosphate (R00764, EC 2.7.1.90). Catalysed by ATP-dependent phosphofructokinase / diphosphate-dependent phosphofructokinase: LVJ94_46415.
